Atrazine degradation - Actinoplanes sp. L3-i22
KEGG pathway actl00791
Organism: Actinoplanes sp. L3-i22 (Prokaryotes > Bacteria > Actinomycetota > Actinoplanes)
Derived from the reference map by orthology, which does not show that the pathway is active here.
Only part of this genome's gene assignments is listed here.
Class: Metabolism > Xenobiotics biodegradation and metabolism

[Reactions]
Urea => CO2. Urea + H2O <=> CO2 + 2 Ammonia (R00131, EC 3.5.1.5). Catalysed by urease subunit alpha: ureC (L3i22_087920); urease subunit beta: L3i22_087910; urease subunit gamma: ureA (L3i22_087900).
Urea-1-carboxylate => CO2. Urea-1-carboxylate + H2O <=> 2 CO2 + 2 Ammonia (R00005, EC 3.5.1.54). Catalysed by allophanate hydrolase: amiE (L3i22_059460).
Urea => HCO3-. Urea + 2 H2O <=> HCO3- + 2 Ammonia (R13420, EC 3.5.1.5). Catalysed by urease subunit alpha: ureC; urease subunit beta: L3i22_087910; urease subunit gamma: ureA.
Biuret => Urea-1-carboxylate. Biuret + H2O <=> Urea-1-carboxylate + Ammonia (R05563, EC 3.5.1.84). Catalysed by biuret amidohydrolase: L3i22_012290.
